Porphyrin and chlorophyll metabolism in Herbaspirillum seropedicae
Subsystem of 964.22 (emmamglass/ProbioticsAndWomensHealth), a genome-scale metabolic model of Herbaspirillum seropedicae. It holds 39 reactions and 52 genes.
The model file names no subsystems; reactions are grouped by the subsystem or pathway that their identifiers have in BiGG, VMH, KEGG or MetaCyc, so a group may be only a fragment of its pathway.
The model names genes by KEGG entries, such as kal:KALB_1452. These are probably homologs, not this organism's own genes.

- Co2+ + Sirohydrochlorin <=> Cobalt-precorrin 2 + 2 H+ in the cytosol. Anaerobic Cobalt Chelatase (EC 4.99.1.3), encoded by kal:KALB_1452 or hse:Hsero_3106 or cfus:CYFUS_006241.
- S-Adenosyl-L-methionine + Cobalt-precorrin 2 <=> Cobalt-factor III + S-Adenosyl-homocysteine + H+ in the cytosol. S-adenosyl-L-methionine:cobalt-factor-II C20-methyltransferase (EC 2.1.1.151), encoded by hse:Hsero_2652.
- Precorrin 3B + S-Adenosyl-L-methionine <=> Precorrin 4 + S-Adenosyl-homocysteine + 2 H+ in the cytosol. S-Adenosyl-L-methionine:precorrin-3B C17-methyltransferase (EC 2.1.1.131), encoded by dku:Desku_1462.
- Cobalt-precorrin 3 + S-Adenosyl-L-methionine <=> Cobalt-precorrin 4 + S-Adenosyl-homocysteine + H+ in the cytosol. precorrin-3B C17-methyltransferase (EC 2.1.1.131), encoded by dku:Desku_1462.
- Cobalt-precorrin 5B + S-Adenosyl-L-methionine <=> Cobalt-precorrin 6 + S-Adenosyl-homocysteine + H+ in the cytosol. S-Adenosyl-L-Methionine:Cobalt-Precorrin-5B (C1)-Methyltransferase (EC 2.1.1.195), encoded by fpr:FP2_02770 or pth:PTH_0951 or fpa:FPR_29210 or hse:Hsero_2653.
- 2 S-Adenosyl-L-methionine + UroporphyrinogenIII <=> Precorrin 2 + 2 S-Adenosyl-homocysteine + H+ in the cytosol. Uroporphyrinogen Methyltransferase (EC 2.1.1.107), encoded by hse:Hsero_2922 or xct:J151_02316 or hfr:G5S34_16630.
- S-Adenosyl-L-methionine + Precorrin 2 <=> Precorrin 3A + S-Adenosyl-homocysteine + H+ in the cytosol. S-Adenosyl-L-methionine:precorrin-4 C20-methyltransferase (EC 2.1.1.130), encoded by hse:Hsero_2652.
- S-Adenosyl-L-methionine + Precorrin 4 <=> Precorrin 5 + S-Adenosyl-homocysteine + H+ in the cytosol. S-adenosyl-L-methionine:precorrin-4 C11 methyltransferase (EC 2.1.1.133), encoded by hse:Hsero_2651.
- S-Adenosyl-L-methionine + Cobalt-precorrin 4 <=> Cobalt-precorrin 5 + S-Adenosyl-homocysteine in the cytosol. Precorrin-4 C11-Methyltransferase (EC 2.1.1.133), encoded by hse:Hsero_2651.
- H2O + Cobalt-precorrin 5 <=> H+ + Acetaldehyde + Cobalt-precorrin 5B in the cytosol. Cobalt-Precorrin5A Hydrolase (EC 3.7.1.12), encoded by hse:Hsero_2650.
- Cobinamide + ATP <=> Triphosphate + Adenosyl cobinamide in the cytosol. ATP:cobinamide Cobeta-adenosyltransferase (EC 2.5.1.17), encoded by hau:Haur_1060 or hsz:ACP92_19100 or hse:Hsero_2647 or tto:Thethe_02117.
- Cob(I)yrinate diamide + ATP <=> Adenosyl cobyrinate diamide + Triphosphate in the cytosol. ATP:cob(I)yrinic acid-a,c-diamide Cobeta-adenosyltransferase (EC 2.5.1.17), encoded by hau:Haur_1060 or hsz:ACP92_19100 or hse:Hsero_2647 or tto:Thethe_02117.
- Cbl + ATP <=> Calomide + Triphosphate in the cytosol. Atp:Cob(I)Alamin Co-Beta-Adenosyltransferase (EC 2.5.1.17), encoded by hau:Haur_1060 or hsz:ACP92_19100 or hse:Hsero_2647 or tto:Thethe_02117.
- alpha-Ribazole + Adenosylcobinamide-GDP <=> GMP + Calomide + H+ in the cytosol. Cobs (EC 2.7.8.26), encoded by hse:Hsero_1959.
- 4 H2O + 4 ATP + 4 L-Glutamine + Adenosyl cobyrinate diamide <=> Adenosylcobyric acid + 4 ADP + 4 Phosphate + 4 L-Glutamate + 4 H+ in the cytosol. adenosylcobyric acid synthase (glutamine-hydrolysing) (EC 6.3.5.10), encoded by hse:Hsero_2641.
- 2 H2O + 2 ATP + 2 L-Glutamine + Cobyrinate <=> 2 ADP + 2 Phosphate + 2 L-Glutamate + 2 H+ + Cob(II)yrinate diamide in the cytosol. Cobyrinate:L-Glutamine Amido-Ligase (Adp-Forming) (EC 6.3.5.11), encoded by hse:Hsero_2646.
- 2 H2O + 2 ATP + 2 L-Glutamine + Hydrogenobyrinate <=> 2 ADP + 2 Phosphate + 2 L-Glutamate + 2 H+ + Hydrogenobyrinate diamide in the cytosol. rxn06887 (EC 6.3.5.9), encoded by hse:Hsero_2646.
- Hydrogenobyrinate diamide + H2O + ATP + Co2+ <=> Cob(II)yrinate diamide + ADP + Phosphate + 5 H+ in the cytosol. Hydrogenobyrinic-Acid-A,C-Diamide:Cobalt Cobalt-Ligase (Adp-Forming) (EC 6.6.1.2), encoded by hse:Hsero_2657.
- (R)-1-Aminopropan-2-yl phosphate + Adenosylcobyric acid + ATP <=> Adenosyl cobinamide phosphate + ADP + Phosphate + H+ in the cytosol. Adenosylcobinamide-Phosphate Synthase (EC 6.3.1.10), encoded by hse:Hsero_2643 or hse:Hsero_1511 or hse:Hsero_2642 or thv:ADU37_CDS17790.
- GTP + Adenosyl cobinamide <=> GDP + H+ + Adenosyl cobinamide phosphate in the cytosol. rxn04413 (EC 2.7.1.156), encoded by hse:Hsero_2644.
- GTP + Adenosyl cobinamide phosphate <=> Adenosylcobinamide-GDP + PPi in the cytosol. Adenosyl cobinamide phosphate guanyltransferase (EC 2.7.7.62), encoded by hse:Hsero_2644.
- Adenosyl cobinamide + ATP <=> Adenosyl cobinamide phosphate + ADP + H+ in the cytosol. Adenosyl cobinamide kinase (EC 2.7.1.156), encoded by hse:Hsero_2644.
- 1-Aminopropan-2-ol + ATP + Adenosylcobyric acid <=> ADP + Phosphate + H+ + Adenosyl cobinamide in the cytosol. adenosylcobyric acid:(R)-1-aminopropan-2-ol ligase (ADP-forming) (EC 6.3.1.10), encoded by hse:Hsero_2643 or hse:Hsero_1511 or hse:Hsero_2642 or thv:ADU37_CDS17790.
- Mg + Protoporphyrin + H2O + ATP <=> Mg-protoporphyrin IX + ADP + Phosphate + 3 H+ in the cytosol. Magnesium-protoporphyrin IX chelatase (EC 6.6.1.1), encoded by hse:Hsero_2656 or paut:Pdca_14000 or sta:STHERM_c13550.
- Fe2+ + Protoporphyrin <=> Heme + 2 H+ in the cytosol. FCLT (EC 4.99.1.1), encoded by hse:Hsero_0613.
- H2O + Heme + Farnesyldiphosphate <=> hemeO + PPi + H+ in the cytosol. Heme O Biosynthesis (EC 2.5.1.-), encoded by hse:Hsero_4152.
- L-Glutamate1-semialdehyde <=> 5-Aminolevulinate in the cytosol. (S)-4-Amino-5-oxopentanoate 4,5-aminomutase (EC 5.4.3.8), encoded by hse:Hsero_3844 or snr:SNOUR_37845.
- 2 5-Aminolevulinate => 2 H2O + H+ + Porphobilinogen in the cytosol. 5-Aminolevulinate hydro-lyase(adding 5-aminolevulinate and (EC 4.2.1.24), encoded by hhf:E2K99_01010.
- 4 Porphobilinogen + H2O => Hydroxymethylbilane + 4 NH3 in the cytosol. (4-[2-carboxyethyl]-3-[carboxymethyl]pyrrol-2-yl)methyltransferase (hydrolysing) (EC 2.5.1.61, 4.3.1.8), encoded by hse:Hsero_2924.
- Hydroxymethylbilane <=> UroporphyrinogenIII + H2O in the cytosol. Hydroxymethylbilane hydro-lyase(cyclizing) (EC 4.2.1.75), encoded by hse:Hsero_2923.
- 4 H+ + UroporphyrinogenIII => 4 CO2 + CoproporphyrinogenIII in the cytosol. Uroporphyrinogen Iii Decarboxylase (EC 4.1.1.37), encoded by hse:Hsero_4357.
- CoproporphyrinogenIII + 2 S-Adenosyl-L-methionine <=> 2 L-Methionine + ProtoporphyrinogenIX + 2 5'-Deoxyadenosine + 2 CO2 in the cytosol. Coproporphyrinogen-Iii:S-Adenosyl-L-Methionine Oxidoreductase(Decarboxylating) (EC 1.3.98.3, 1.3.99.22), encoded by hse:Hsero_3207 or bhan:CGC63_04135.
- O2 + 2 H+ + CoproporphyrinogenIII => 2 H2O + 2 CO2 + ProtoporphyrinogenIX in the cytosol. Coproporphyrinogen Iii Oxidase (EC 1.3.3.3), encoded by hsz:ACP92_17745.
- O2 + 4 H+ + 4 Fe2+ <=> 4 fe3 + 2 H2O in the cytosol. Ferroxidase, Iron Ii:Oxygen Oxidoreductase (EC 1.16.3.1), encoded by mmas:MYMAC_001868 or magx:XM1_2201 or hse:Hsero_0688 or hse:Hsero_1195.
- Cobalt-precorrin 8 <=> Cobyrinate + H+ in the cytosol. precorrin-8X methylmutase (EC 5.4.1.2, 5.4.99.60), encoded by hse:Hsero_2654.
- Precorrin 8 + 3 H+ <=> Hydrogenobyrinate in the cytosol. Precorrin 8X 11,12-methylmutase (EC 5.4.1.2, 5.4.99.61), encoded by hse:Hsero_2654.
- UroporphyrinogenI + 4 H+ => CoproporphyrinogenI + 4 CO2 in the cytosol. RXN-10642 (EC 4.1.1.37), encoded by hse:Hsero_4357.
- Dimethylbenzimidazole + Nicotinate ribonucleotide <=> H+ + Niacin + alpha-Ribazole 5'-phosphate in the cytosol. CobT (EC 2.4.2.21), encoded by bpl:BURPS1106A_1037 or hse:Hsero_1958 or haxi:HAALTHF_42550n or bpsa:BBU_1201.
- alpha-Ribazole 5'-phosphate + H2O => alpha-Ribazole + Phosphate in the cytosol. alpha-ribazole 5-phosphate phosphatase (EC 3.1.3.73), encoded by hse:Hsero_1960 or kre:GWK63_00375.